Nitrogen cycle - Alteromonas australica H 17
KEGG pathway aal01310
Organism: Alteromonas australica H 17 (Prokaryotes > Bacteria > other Gammaproteobacteria > Alteromonas)
Derived from the reference map by orthology, which does not show that the pathway is active here.
Class: Pathway map

This map is essentially the same as map00910 Nitrogen metabolism, but an emphasis here is how chemical compounds are transformed as a biogeochemical cycle and how different microorganisms are involved in specific transformation processes represented by KEGG module M numbers. They include: nitrogen fixation of converting atmospheric nitrogen to ammonia by diazotrophs, such as Rhizobium and Klebsiella, nitrification or oxidation of ammonia to nitrite and nitrate by denitrifying bacteria, such as Nitrosospira, denitrification or reduction of nitrate ultimately to molecular nitrogen by denitrifying bacteria, such as Pseudomonas, dissimilatory nitrate reduction from nitrate to ammonia by many bacteria including Enterobacteria, and annamox or anaerobic ammonium oxidation for conversion of nitrite and ammonium ion directly to molecular nitrogen by certain Planctomycetota. In the nitrogen cycle, eukaryotes are involved only in the energy-consuming assimilatory nitrate reduction. More details of organism groups responsible for each transformation step can be viewed from Taxonomy mapping.

Assimilatory nitrate reduction, nitrate => ammonia (module M00531, partly present):
Step 1: Nitrate => Nitrite. Nitrite + Acceptor + H2O <=> Nitrate + Reduced acceptor (R00798, EC 1.7.99.-). Catalysed by assimilatory nitrate reductase catalytic subunit: EP13_03270.
Step 2: Nitrite => Ammonia. Ammonia + 3 NAD+ + 2 H2O <=> Nitrite + 3 NADH + 3 H+ (R00787, EC 1.7.1.15). Catalysed by nitrite reductase (NADH) large subunit: EP13_03260; nitrite reductase (NADH) small subunit: EP13_03265.
